One subsystem of 2026093.4 (emmamglass/bacterialvaginosis_interactions), a genome-scale metabolic model of Bifidobacteriaceae bacterium NR016: 12 reactions and 13 genes.
The model file names no subsystems; reactions are grouped by the subsystem or pathway that their identifiers have in BiGG, VMH, KEGG or MetaCyc, so a group may be only a fragment of its pathway.
Identifiers like gva:HMPREF0424_1230 are KEGG genes, often of other species, which seem to stand in for this genome's matching genes.

- L-Homoserine + ATP -> O-Phospho-L-homoserine + ADP + H+ in the cytosol. ATP:L-homoserine O-phosphotransferase (EC 2.7.1.39), encoded by gva:HMPREF0424_1230.
- H2O + O-Phospho-L-homoserine -> L-Threonine + Phosphate in the cytosol. O-Phospho-L-homoserine phospho-lyase (adding water) (EC 4.2.3.1, 4.2.99.2), encoded by gva:HMPREF0424_1019.
- Ectoine + H2O <-> (2S)-2-acetamido-4-aminobutanoate in the cytosol. R09800 (EC 3.5.4.44), encoded by rsq:Rsph17025_3177.
- ATP + L-Aspartate <-> ADP + 4-Phospho-L-aspartate in the cytosol. Aspartate Kinase (EC 2.7.2.4), encoded by gvg:HMPREF0421_20042 or blo:BL0493.
- 4-Phospho-L-aspartate + NADPH + H+ <-> L-Aspartate4-semialdehyde + NADP + Phosphate in the cytosol. Aspartate-Semialdehyde Dehydrogenase (EC 1.2.1.11), encoded by kci:CKCE_0405 or gva:HMPREF0424_0130.
- NAD + L-Homoserine <-> NADH + H+ + L-Aspartate4-semialdehyde in the cytosol. Homoserine Dehydrogenase (EC 1.1.1.3), encoded by gva:HMPREF0424_1231.
- NADP + L-Homoserine <-> NADPH + H+ + L-Aspartate4-semialdehyde in the cytosol. Homoserine Dehydrogenase (EC 1.1.1.3), encoded by gva:HMPREF0424_1231.
- Creatine + H2O -> Urea + Sarcosine in the cytosol. Creatine amidinohydrolase (EC 3.5.3.3), encoded by bph:Bphy_6284.
- phosphoserine + H2O -> Phosphate + L-Serine in the cytosol. L-O-Phosphoserine phosphohydrolase (EC 3.1.3.3), encoded by gva:HMPREF0424_0898.
- L-Serine + Tetrahydrofolate <-> H2O + Glycine + 5-10-Methylenetetrahydrofolate in the cytosol. 5,10-Methylenetetrahydrofolate:glycine hydroxymethyltransferase (EC 2.1.2.1), encoded by emt:CPZ25_004365.
- L-Serine -> NH3 + Pyruvate in the cytosol. L-Serine Ammonia-Lyase (EC 4.2.1.13, 4.3.1.17, 4.3.1.19), encoded by gva:HMPREF0424_0569.
- L-Serine + Indoleglycerol phosphate <-> H2O + L-Tryptophan + Glyceraldehyde3-phosphate in the cytosol. Tryptophan Synthase (EC 4.2.1.20), encoded by gva:HMPREF0424_1349.

Genes: kci:CKCE_0405, gva:HMPREF0424_0130, gva:HMPREF0424_1230, gva:HMPREF0424_1019, rsq:Rsph17025_3177, emt:CPZ25_004365, gvg:HMPREF0421_20042, blo:BL0493, gva:HMPREF0424_1231, gva:HMPREF0424_0569, gva:HMPREF0424_1349, bph:Bphy_6284, gva:HMPREF0424_0898

Subsystem: Glycine, serine and threonine metabolism